Phosphatidylcholine Biosynthesis PC(18:0/24:1(15Z)) (SMP0080588, PW081604)

Organism: Bos taurus
Category: Metabolite Pathway / Metabolic
Propagated by homology from SMP0014389

Reactions
1. PS(18:0/24:1(15Z)) => Carbon dioxide + PE(18:0/24:1(15Z)); catalysed by Phosphatidylserine decarboxylase proenzyme, mitochondrial (PISD)
2. Transport: PE(18:0/24:1(15Z)) [Mitochondrial Inner Membrane] => PE(18:0/24:1(15Z)) [Mitochondrial membrane]
3. Transport: PE(18:0/24:1(15Z)) [Endoplasmic Reticulum Membrane] => PE(18:0/24:1(15Z)) [Mitochondrial membrane]
4. PE(18:0/24:1(15Z)) + S-Adenosylmethionine => S-Adenosylhomocysteine + PE-NMe(18:0/24:1(15Z)); catalysed by Phosphatidylethanolamine N-methyltransferase (PEMT)
5. PE-NMe(18:0/24:1(15Z)) + S-Adenosylmethionine => S-Adenosylhomocysteine + PE-NMe2(18:0/24:1(15Z)); catalysed by Phosphatidylethanolamine N-methyltransferase (PEMT); EC 2.1.1.71
6. PE-NMe2(18:0/24:1(15Z)) + S-Adenosylmethionine => S-Adenosylhomocysteine + PC(18:0/24:1(15Z)); catalysed by Phosphatidylethanolamine N-methyltransferase (PEMT); EC 2.1.1.71
7. Transport: PC(18:0/24:1(15Z)) [Endoplasmic Reticulum Membrane] => PC(18:0/24:1(15Z)) [Mitochondrial membrane]
8. Ethanolamine + Adenosine triphosphate => Adenosine diphosphate + Hydrogen Ion + O-Phosphoethanolamine; catalysed by Choline kinase alpha (CHKA); EC 2.7.1.82
9. Cytidine triphosphate + O-Phosphoethanolamine => CDP-Ethanolamine + Pyrophosphate; catalysed by Ethanolamine-phosphate cytidylyltransferase (PCYT2); EC 2.7.7.14
10. CDP-Ethanolamine + DG(18:0/24:1(15Z)/0:0) => Cytidine monophosphate + PE(18:0/24:1(15Z)); catalysed by Ethanolaminephosphotransferase 1 (SELENOI)
11. Choline + Adenosine triphosphate => Adenosine diphosphate + Phosphorylcholine; catalysed by Choline kinase alpha (CHKA)
12. Cytidine triphosphate + Phosphorylcholine => CDP-Choline + Pyrophosphate; catalysed by Ethanolamine-phosphate cytidylyltransferase (PCYT2); EC 2.7.7.15
13. DG(18:0/24:1(15Z)/0:0) + CDP-Choline => Cytidine monophosphate + Hydrogen Ion + PC(18:0/24:1(15Z)); catalysed by Ethanolaminephosphotransferase 1 (SELENOI)

Proteins
Phosphatidylethanolamine N-methyltransferase (PEMT, Q7YRH6); Phosphatidylserine decarboxylase proenzyme, mitochondrial (PISD, Q58DH2); Ethanolamine-phosphate cytidylyltransferase (PCYT2, Q5EA75); Choline kinase alpha (CHKA, F1MI39); Ethanolaminephosphotransferase 1 (SELENOI, Q17QM4)

Metabolites
Adenosine diphosphate; Adenosine triphosphate; CDP-Choline; CDP-Ethanolamine; Carbon dioxide; Choline; Cytidine monophosphate; Cytidine triphosphate; DG(18:0/24:1(15Z)/0:0); Ethanolamine; Hydrogen Ion; O-Phosphoethanolamine; PC(18:0/24:1(15Z)); PE(18:0/24:1(15Z)); PE-NMe(18:0/24:1(15Z)); PE-NMe2(18:0/24:1(15Z)); PS(18:0/24:1(15Z)); Phosphorylcholine; Pyrophosphate; S-Adenosylhomocysteine; S-Adenosylmethionine

Summary
Phosphatidylcholines (PC) are a class of phospholipids that incorporate a phosphocholine headgroup into a diacylglycerol backbone. They are the most abundant phospholipid in eukaryotic cell membranes and has both structural and signalling roles. In eukaryotes, there exist two phosphatidylcholine biosynthesis pathways: the Kennedy pathway and the methylation pathway. The Kennedy pathway begins with the direct phosphorylation of free choline into phosphocholine followed by conversion into CDP-choline and subsequently phosphatidylcholine. It is the major synthesis route in animals. The methylation pathway involves the 3 successive methylations of phosphatidylethanolamine to form phosphatidylcholine. The first reaction of the Kennedy pathway involves the cytosol-localized enzyme choline/ethanolamine kinase catalyzing the conversion of choline into phosphocholine. Second, choline-phosphate cytidylyltransferase, localized to the endoplasmic reticulum membrane, catalyzes the conversion of phosphocholine to CDP-choline. Last, choline/ethanolaminephosphotransferase catalyzes phosphatidylcholine biosynthesis from CDP-choline. It requires either magnesium or manganese ions as cofactors. A parallel Kennedy pathway forms phosphatidylethanolamine from ethanolamine - the only difference being a different enzyme, ethanolamine-phosphate cytidylyltransferase, catalyzing the second step. Phosphatidylethanolamine is also synthesized from phosphatidylserine in the mitochondrial membrane by phosphatidylserine decarboxylase. Phosphatidylethanolamine funnels into the methylation pathway in which phosphatidylethanolamine N-methyltransferase (PEMT) then catalyzes three sequential N-methylation steps to convert phosphatidylethanolamine to phosphatidylcholine. PEMT uses S-adenosyl-L-methionine as a methyl donor.

References
PMID 16305752, PMID 19393038, PMID 6859873